Tryptophan metabolism in Salmonella enterica subsp enterica serovar Agona str 06 O 05
Subsystem of AGORA2 Salmonella enterica subsp enterica serovar Agona str 06 O 05, a genome-scale metabolic model of Salmonella enterica subsp enterica serovar Agona str 06 O 05, version 2.01. It holds 16 reactions and 26 genes.

- 5-hydroxy-L-tryptophan + H+ → CO2 + Serotonin in the cytosol. 5-Hydroxy-L-Tryptophan Decarboxy-Lyase (EC 4.1.1.28), encoded by SA06_RS21860 or WP_001005548.1.
- 5-hydroxykynurenine + H+ → 5-Hydroxykynurenamine + CO2 in the cytosol. 5-Hydroxykynurenamine Decarboxy-Lyase (EC 4.1.1.28), encoded by SA06_RS21860 or WP_001005548.1.
- 2 Acetyl-CoA ⇌ Acetoacetyl-CoA + CoA in the cytosol. Acetyl Coenzyme A C-Acetyltransferase (EC 2.3.1.9), encoded by (WP_000438781.1 or SA06_RS20315 or WP_001248128.1 or SA06_RS25410) or (WP_000665980.1 or SA06_RS20315 or SA06_RS08210 or SA06_RS25410).
- chorismate + L-glutamine → anthranilate + L-glutamate + H+ + Pyruvate in the cytosol. anthranilate synthase (EC 4.1.3.27), encoded by 1265642.3.2083_2_5.peg or 1265642.3.2084_1.peg.
- anthranilate + 5-Phospho-alpha-D-ribose 1-diphosphate → Diphosphate + N-(5-Phospho-D-ribosyl)anthranilate in the cytosol. anthranilate phosphoribosyltransferase (EC 2.4.2.18), encoded by 1265642.3.2083_2_5.peg.
- N-(5-Phospho-D-ribosyl)anthranilate ⇌ 1-(2-Carboxyphenylamino)-1-deoxy-D-ribulose 5-phosphate in the cytosol. phosphoribosylanthranilate isomerase (EC 5.3.1.24), encoded by 1265642.3.2082_9_6.peg.
- 1-(2-Carboxyphenylamino)-1-deoxy-D-ribulose 5-phosphate + H+ → C-(3-Indolyl)-glycerol 3-phosphate + CO2 + H2O in the cytosol. indole-3-glycerol-phosphate synthase (EC 4.1.1.48), encoded by 1265642.3.2082_9_6.peg.
- C-(3-Indolyl)-glycerol 3-phosphate + L-serine → Glyceraldehyde 3-phosphate + H2O + L-tryptophan in the cytosol. tryptophan synthase (indoleglycerol phosphate) (EC 4.2.1.20), encoded by 1265642.3.2080_10.peg or 1265642.3.2081_11.peg.
- C-(3-Indolyl)-glycerol 3-phosphate ⇌ Glyceraldehyde 3-phosphate + Indole in the cytosol. (1S,2R)-1-C-(indol-3-yl)glycerol 3-phosphate (EC 4.2.1.20), encoded by (SA06_RS16555 and SA06_RS16560) or SA06_RS16200.
- Indole + L-serine → H2O + L-tryptophan in the cytosol. tryptophan synthase (indole) (EC 4.2.1.122, 4.2.1.20), encoded by (SA06_RS16555 and SA06_RS16560) or SA06_RS16200.
- H+ + L-tryptophan → CO2 + Tryptamine in the cytosol. L-Tryptophan Decarboxy-Lyase (EC 4.1.1.28), encoded by WP_001005548.1 or SA06_RS21860.
- chorismate + Ammonium → anthranilate + H2O + H+ + Pyruvate in the cytosol. anthranilate synthase 2 (EC 4.1.3.27), encoded by (SA06_RS16575 and SA06_RS16570) or SA06_RS16220.
- 5-(beta-Formylethyl)-4,6-dihydroxypicolinate + H2O + NADP+ ⇌ 5-(beta-Carboxyethyl)-4,6-dihydroxypicolinate + 2 H+ + NADPH in the cytosol. 5-(2-Formylethyl)-4,6-dihydroxypicolinate: NADP+ Oxidoreductase, encoded by SA06_RS10530 or WP_001289141.1 or WP_000799940.1.
- 5-(beta-Formylethyl)-4,6-dihydroxypicolinate + H2O + NAD+ ⇌ 5-(beta-Carboxyethyl)-4,6-dihydroxypicolinate + 2 H+ + NADH in the cytosol. 5-(2-Formylethyl)-4,6-dihydroxypicolinate: NAD+ Oxidoreductase, encoded by SA06_RS10530 or WP_001289141.1 or WP_000799940.1.
- 2 3-hydroxyanthranilate + 4 O2 → Cinnavalininate + 2 Hydrogen peroxide + 4 H+ + 2 superoxide in the cytosol. Catalase (EC 1.11.1.6), encoded by SA06_RS21830 or WP_000019105.1 or SA06_RS18450.
- cis,cis-2-amino-3-(3-oxoprop-1-enyl)but-2-enedioate + H+ → 2-aminomuconate 6-semialdehyde(1-) + CO2 in the cytosol. Picolinic Acid Decarboxylase (EC 4.1.1.45), encoded by WP_001265689.1.

Genes: SA06_RS21860, WP_001005548.1, WP_000438781.1, SA06_RS20315, WP_001248128.1, SA06_RS25410, WP_000665980.1, SA06_RS08210, 1265642.3.2083_2_5.peg, 1265642.3.2084_1.peg, SA06_RS16575, SA06_RS16570, SA06_RS16220, SA06_RS10530, WP_001289141.1, WP_000799940.1, SA06_RS21830, WP_000019105.1, SA06_RS18450, 1265642.3.2082_9_6.peg, WP_001265689.1, 1265642.3.2080_10.peg, 1265642.3.2081_11.peg, SA06_RS16555, SA06_RS16560, SA06_RS16200